# O-Antigen nucleotide sugar biosynthesis - Campylobacter lari RM16701
KEGG pathway clr00541
Organism: Campylobacter lari RM16701 (Prokaryotes > Bacteria > Campylobacterota > Campylobacter)
Projected from a reference pathway through KEGG orthologs, so not all of it need apply to this organism.
Class: Metabolism > Glycan biosynthesis and metabolism

[CMP-Pse5Ac7Ac biosynthesis, UDP-GlcNAc => CMP-Pse5Ac7Ac (module M01007, complete in this genome)]
1) UDP-N-acetyl-alpha-D-glucosamine => UDP-2-acetamido-2,6-dideoxy-beta-L-arabino-hexos-4-ulose. UDP-N-acetyl-alpha-D-glucosamine <=> UDP-2-acetamido-2,6-dideoxy-beta-L-arabino-hexos-4-ulose + H2O (R09697, EC 4.2.1.115). Catalysed by UDP-N-acetylglucosamine 4,6-dehydratase: pseB (UPTC16701_1281).
2) UDP-2-acetamido-2,6-dideoxy-beta-L-arabino-hexos-4-ulose => UDP-4-amino-4,6-dideoxy-N-acetyl-beta-L-altrosamine. UDP-4-amino-4,6-dideoxy-N-acetyl-beta-L-altrosamine + 2-Oxoglutarate <=> UDP-2-acetamido-2,6-dideoxy-beta-L-arabino-hexos-4-ulose + L-Glutamate (R09825, EC 2.6.1.92). Catalysed by UDP-4-amino-4,6-dideoxy-L-N-acetyl-beta-L-altrosamine transaminase: pseC (UPTC16701_1282).
3) UDP-4-amino-4,6-dideoxy-N-acetyl-beta-L-altrosamine => UDP-2,4-bis(acetamido)-2,4,6-trideoxy-beta-L-altropyranose. UDP-4-amino-4,6-dideoxy-N-acetyl-beta-L-altrosamine + Acetyl-CoA <=> UDP-2,4-bis(acetamido)-2,4,6-trideoxy-beta-L-altropyranose + CoA (R09842, EC 2.3.1.202). Catalysed by UDP-4-amino-4,6-dideoxy-N-acetyl-beta-L-altrosamine N-acetyltransferase: pseH (UPTC16701_1295).
4) UDP-2,4-bis(acetamido)-2,4,6-trideoxy-beta-L-altropyranose => 2,4-Bis(acetamido)-2,4,6-trideoxy-beta-L-altropyranose. UDP-2,4-bis(acetamido)-2,4,6-trideoxy-beta-L-altropyranose + H2O <=> 2,4-Bis(acetamido)-2,4,6-trideoxy-beta-L-altropyranose + UDP (R09834, EC 3.6.1.57). Catalysed by UDP-2,4-diacetamido-2,4,6-trideoxy-beta-L-altropyranose hydrolase: pseG (UPTC16701_1294).
5) 2,4-Bis(acetamido)-2,4,6-trideoxy-beta-L-altropyranose => Pseudaminic acid. 2,4-Bis(acetamido)-2,4,6-trideoxy-beta-L-altropyranose + Phosphoenolpyruvate + H2O <=> Pseudaminic acid + Orthophosphate (R09841, EC 2.5.1.97). Catalysed by pseudaminic acid synthase: pseI (UPTC16701_0178).
6) Pseudaminic acid => CMP-pseudaminic acid. Pseudaminic acid + CTP <=> CMP-pseudaminic acid + Diphosphate (R09843, EC 2.7.7.81). Catalysed by pseudaminic acid cytidylyltransferase: pseF (UPTC16701_1290).

[ADP-LDmanHep biosynthesis, sedoheptulose-7P => ADP-LDmanHep (module M00064, complete in this genome)]
1) Sedoheptulose 7-phosphate <=> D-glycero-beta-D-manno-Heptose 7-phosphate (R05645, EC 5.3.1.28). Catalysed by D-sedoheptulose 7-phosphate isomerase: UPTC16701_0317, gmhA (UPTC16701_0476).
2) D-glycero-beta-D-manno-Heptose 7-phosphate => D-glycero-beta-D-manno-Heptose 1,7-bisphosphate. ATP + D-glycero-beta-D-manno-Heptose 7-phosphate <=> ADP + D-glycero-beta-D-manno-Heptose 1,7-bisphosphate (R05646, EC 2.7.1.167). Catalysed by D-beta-D-heptose 7-phosphate kinase / D-beta-D-heptose 1-phosphate adenosyltransferase: waaE (UPTC16701_0475).
3) D-glycero-beta-D-manno-Heptose 1,7-bisphosphate => D-glycero-beta-D-manno-Heptose 1-phosphate. D-glycero-beta-D-manno-Heptose 1,7-bisphosphate + H2O <=> D-glycero-beta-D-manno-Heptose 1-phosphate + Orthophosphate (R05647, EC 3.1.3.82). Catalysed by D-glycero-D-manno-heptose 1,7-bisphosphate phosphatase: gmhB (UPTC16701_0473).
4) D-glycero-beta-D-manno-Heptose 1-phosphate => ADP-D-glycero-beta-D-manno-heptose. ATP + D-glycero-beta-D-manno-Heptose 1-phosphate <=> Diphosphate + ADP-D-glycero-beta-D-manno-heptose (R05644, EC 2.7.7.70). Catalysed by D-beta-D-heptose 7-phosphate kinase / D-beta-D-heptose 1-phosphate adenosyltransferase: waaE.
5) ADP-D-glycero-beta-D-manno-heptose <=> ADP-L-glycero-beta-D-manno-heptose (R05176, EC 5.1.3.20). Catalysed by ADP-L-glycero-D-manno-heptose 6-epimerase: waaD (UPTC16701_0474).

[CMP-KDO biosynthesis, ribulose-5P => CMP-KDO (module M00063, complete in this genome)]
1) D-Ribulose 5-phosphate <=> D-Arabinose 5-phosphate. D-Arabinose 5-phosphate <=> D-Ribulose 5-phosphate (R01530, EC 5.3.1.13). Catalysed by arabinose-5-phosphate isomerase: kpsF (UPTC16701_0302).
2) D-Arabinose 5-phosphate => 3-Deoxy-D-manno-octulosonate 8-phosphate. 3-Deoxy-D-manno-octulosonate 8-phosphate + Orthophosphate <=> Phosphoenolpyruvate + D-Arabinose 5-phosphate + H2O (R03254, EC 2.5.1.55). Catalysed by 2-dehydro-3-deoxyphosphooctonate aldolase (KDO 8-P synthase): kdsA (UPTC16701_0536).
3) 3-Deoxy-D-manno-octulosonate 8-phosphate => 3-Deoxy-D-manno-octulosonate. 3-Deoxy-D-manno-octulosonate 8-phosphate + H2O <=> 3-Deoxy-D-manno-octulosonate + Orthophosphate (R03350, EC 3.1.3.45). Catalysed by 3-deoxy-D-manno-octulosonate 8-phosphate phosphatase (KDO 8-P phosphatase): kdsC (UPTC16701_0658).
4) 3-Deoxy-D-manno-octulosonate => CMP-3-deoxy-D-manno-octulosonate. CTP + 3-Deoxy-D-manno-octulosonate <=> Diphosphate + CMP-3-deoxy-D-manno-octulosonate (R03351, EC 2.7.7.38). Catalysed by 3-deoxy-manno-octulosonate cytidylyltransferase (CMP-KDO synthetase): kdsB (UPTC16701_0868).

[GDP-DDmanHep biosynthesis, sedoheptulose-7P => GDP-DDmanHep (module M01028, complete in this genome)]
1) Sedoheptulose 7-phosphate <=> D-glycero-alpha-D-manno-Heptose 7-phosphate (R09769, EC 5.3.1.28). Catalysed by D-sedoheptulose 7-phosphate isomerase: UPTC16701_0317, gmhA.
2) D-glycero-alpha-D-manno-Heptose 7-phosphate => D-glycero-alpha-D-manno-Heptose 1,7-bisphosphate. D-glycero-alpha-D-manno-Heptose 7-phosphate + ATP <=> D-glycero-alpha-D-manno-Heptose 1,7-bisphosphate + ADP (R09770, EC 2.7.1.168). Catalysed by D-glycero-alpha-D-manno-heptose-7-phosphate kinase: UPTC16701_0316.
3) D-glycero-alpha-D-manno-Heptose 1,7-bisphosphate => D-glycero-alpha-D-manno-Heptose 1-phosphate. D-glycero-alpha-D-manno-Heptose 1,7-bisphosphate + H2O <=> D-glycero-alpha-D-manno-Heptose 1-phosphate + Orthophosphate (R09771, EC 3.1.3.83). Catalysed by D-glycero-D-manno-heptose 1,7-bisphosphate phosphatase: gmhB.
4) D-glycero-alpha-D-manno-Heptose 1-phosphate => GDP-D-glycero-alpha-D-manno-heptose. D-glycero-alpha-D-manno-Heptose 1-phosphate + GTP <=> GDP-D-glycero-alpha-D-manno-heptose + Diphosphate (R09772, EC 2.7.7.71). Catalysed by D-glycero-alpha-D-manno-heptose 1-phosphate guanylyltransferase: UPTC16701_0318.

[UDP-BacNAc4NAc biosynthesis, UDP-GlcNAc => UDP-BacNAc4NAc (module M01010, complete in this genome)]
1) UDP-N-acetyl-alpha-D-glucosamine => UDP-2-acetamido-4-dehydro-2,6-dideoxyglucose. UDP-N-acetyl-alpha-D-glucosamine <=> UDP-2-acetamido-4-dehydro-2,6-dideoxyglucose + H2O (R10266, EC 4.2.1.135). Catalysed by UDP-N-acetylglucosamine 4,6-dehydratase: pglF (UPTC16701_1241).
2) UDP-2-acetamido-4-dehydro-2,6-dideoxyglucose => UDP-2-acetamido-4-amino-2,4,6-trideoxy-alpha-D-glucose. UDP-2-acetamido-4-amino-2,4,6-trideoxy-alpha-D-glucose + 2-Oxoglutarate <=> UDP-2-acetamido-4-dehydro-2,6-dideoxyglucose + L-Glutamate (R04529, EC 2.6.1.34). Catalysed by UDP-N-acetylbacillosamine transaminase: pglE (UPTC16701_1240).
3) UDP-2-acetamido-4-amino-2,4,6-trideoxy-alpha-D-glucose => UDP-N,N'-diacetylbacillosamine. UDP-2-acetamido-4-amino-2,4,6-trideoxy-alpha-D-glucose + Acetyl-CoA <=> UDP-N,N'-diacetylbacillosamine + CoA (R10099, EC 2.3.1.203). Catalysed by UDP-N-acetylbacillosamine N-acetyltransferase: pglD (UPTC16701_1239).

[dTDP-L-Rha biosynthesis, Glc-1P => dTDP-L-Rha (module M00793, partly present)]
1) D-Glucose 1-phosphate => dTDP-glucose. dTTP + D-Glucose 1-phosphate <=> Diphosphate + dTDP-glucose (R02328, EC 2.7.7.24). Catalysed by glucose-1-phosphate thymidylyltransferase: UPTC16701_1227.
2) dTDP-glucose => dTDP-4-oxo-6-deoxy-D-glucose. dTDP-glucose <=> dTDP-4-oxo-6-deoxy-D-glucose + H2O (R06513, EC 4.2.1.46). Catalysed by dTDP-glucose 4,6-dehydratase: UPTC16701_1226.
3) dTDP-4-oxo-6-deoxy-D-glucose <=> dTDP-4-dehydro-beta-L-rhamnose (R06514, EC 5.1.3.13). Catalysed by dTDP-4-dehydrorhamnose 3,5-epimerase: UPTC16701_1209.
4) dTDP-4-dehydro-beta-L-rhamnose => dTDP-L-rhamnose. Reaction R02777. No gene is listed for this step.

[CDP-Abe biosynthesis, Glc-1P => CDP-Abe (module M01030, partly present)]
1) D-Glucose 1-phosphate <=> CDP-glucose. CTP + D-Glucose 1-phosphate <=> Diphosphate + CDP-glucose (R00956, EC 2.7.7.33). Catalysed by glucose-1-phosphate cytidylyltransferase: UPTC16701_1207.
2) CDP-glucose => CDP-4-dehydro-6-deoxy-D-glucose. CDP-glucose <=> CDP-4-dehydro-6-deoxy-D-glucose + H2O (R02426, EC 4.2.1.45). Catalysed by CDP-glucose 4,6-dehydratase: UPTC16701_1208.
3) CDP-4-dehydro-6-deoxy-D-glucose => CDP-4-dehydro-3,6-dideoxy-D-glucose. Reaction R03391 or R03392. No gene is listed for this step.
4) CDP-4-dehydro-3,6-dideoxy-D-glucose => CDP-abequose. Reaction R08711. No gene is listed for this step.

[GDP-D-Rha biosynthesis, GDP-Man => GDP-D-Rha (module M01018, partly present)]
1) GDP-mannose => GDP-4-dehydro-6-deoxy-D-mannose. Reaction R00888. No gene is listed for this step.
2) GDP-4-dehydro-6-deoxy-D-mannose => GDP-6-deoxy-D-mannose. GDP-6-deoxy-D-mannose + NAD+ <=> GDP-4-dehydro-6-deoxy-D-mannose + NADH + H+ (R03397, EC 1.1.1.281). Catalysed by GDP-4-dehydro-6-deoxy-D-mannose reductase: UPTC16701_0315. Alternatively: GDP-6-deoxy-D-mannose + NADP+ <=> GDP-4-dehydro-6-deoxy-D-mannose + NADPH + H+ (R03399, EC 1.1.1.281). Catalysed by GDP-4-dehydro-6-deoxy-D-mannose reductase: UPTC16701_0315.

[Further reactions]
UDP-glucose => UDP-glucuronate. UDP-glucose + H2O + 2 NAD+ <=> UDP-glucuronate + 2 NADH + 2 H+ (R00286, EC 1.1.1.22). Catalysed by UDPglucose 6-dehydrogenase: ugd (UPTC16701_0307).
UDP-2-acetamido-2-deoxy-alpha-D-ribo-hex-3-uluronate => UDP-2-acetamido-3-amino-2,3-dideoxy-alpha-D-glucuronate. UDP-2-acetamido-2-deoxy-alpha-D-ribo-hex-3-uluronate + L-Glutamate <=> UDP-2-acetamido-3-amino-2,3-dideoxy-alpha-D-glucuronate + 2-Oxoglutarate (R10141, EC 2.6.1.98). Catalysed by UDP-2-acetamido-2-deoxy-ribo-hexuluronate aminotransferase: UPTC16701_1041.
GDP-4-dehydro-6-deoxy-D-mannose => GDP-4-dehydro-3,6-dideoxy-alpha-D-mannose. GDP-4-dehydro-6-deoxy-D-mannose + L-Glutamate <=> GDP-4-dehydro-3,6-dideoxy-alpha-D-mannose + 2-Oxoglutarate + Ammonia (R11409, EC 4.2.1.168). Catalysed by GDP-4-dehydro-6-deoxy-alpha-D-mannose 3-dehydratase: UPTC16701_0314.
D-Glucose 1-phosphate <=> UDP-glucose. UTP + D-Glucose 1-phosphate <=> Diphosphate + UDP-glucose (R00289, EC 2.7.7.9). Catalysed by UTP--glucose-1-phosphate uridylyltransferase: galU (UPTC16701_0258).
N-Acetyl-alpha-D-glucosamine 1-phosphate => UDP-N-acetyl-alpha-D-glucosamine. UTP + N-Acetyl-alpha-D-glucosamine 1-phosphate <=> Diphosphate + UDP-N-acetyl-alpha-D-glucosamine (R00416, EC 2.7.7.23). Catalysed by bifunctional UDP-N-acetylglucosamine pyrophosphorylase / glucosamine-1-phosphate N-acetyltransferase: glmU (UPTC16701_0949).

[Modules complete in this genome]
CMP-KDO biosynthesis, ribulose-5P => CMP-KDO (M00063)
ADP-LDmanHep biosynthesis, sedoheptulose-7P => ADP-LDmanHep (M00064)
GDP-DDmanHep biosynthesis, sedoheptulose-7P => GDP-DDmanHep (M01028)
CMP-Pse5Ac7Ac biosynthesis, UDP-GlcNAc => CMP-Pse5Ac7Ac (M01007)
UDP-BacNAc4NAc biosynthesis, UDP-GlcNAc => UDP-BacNAc4NAc (M01010)
